1640515.0 (lanl/friendlyNets): Galactose metabolism
Organism: Candidatus Sysuimicrobiota bacterium CSP1-3
6 reactions and 8 genes.
The model file names no subsystems; reactions are grouped by the subsystem or pathway that their identifiers have in BiGG, VMH, KEGG or MetaCyc, so a group may be only a fragment of its pathway.

1. ATP:D-tagatose-6-phosphate 1-phosphotransferase, EC 2.7.1.11, 2.7.1.144, 2.7.1.56
   D-Tagatose 6-phosphate + ATP => D-Tagatose 1,6-biphosphate + ADP + H+  (cytosol)
   Genes: KRT76003.1 or KRT76001.1

2. D-tagatose 1,6-bisphosphate D-glyceraldehyde-3-phosphate-lyase (glycerone-phosphate-forming), EC 4.1.2.40
   D-Tagatose 1,6-biphosphate <=> Glycerone-phosphate + Glyceraldehyde3-phosphate  (cytosol)
   Genes: KRT76002.1

3. UDPglucose 4-epimerase, EC 5.1.3.2
   UDP-glucose <=> UDP-galactose  (cytosol)
   Genes: KRT76293.1 or KRT77177.1 or KRT77254.1

4. UDPglucose:alpha-D-galactose-1-phosphate uridylyltransferase, EC 2.7.7.12
   UDP-glucose + D-Galactose 1-phosphate <=> UDP-galactose + Glucose-1-phosphate  (cytosol)
   Genes: KRT76682.1

5. UTP:alpha-D-galactose-1-phosphate uridylyltransferase, EC 2.7.7.10
   D-Galactose 1-phosphate + UTP => PPi + UDP-galactose  (cytosol)
   Genes: KRT76682.1

6. N-Acetyl-D-galactosamine 6-phosphate amidohydrolase, EC 3.5.1.25
   N-Acetyl-D-galactosamine 6-phosphate + H2O <=> D-Galactosamine 6-phosphate + Acetate  (cytosol)
   Genes: KRT76328.1